Pathway: C5-Branched dibasic acid metabolism - Corynebacterium sp. Z-1
KEGG pathway core00660
Organism: Corynebacterium sp. Z-1 (Prokaryotes > Bacteria > Actinomycetota > Corynebacterium)
The steps and any description are KEGG's general ones. This genome's genes are matched to them by orthology.
Only part of this genome's gene assignments is listed here.
Class: Metabolism > Carbohydrate metabolism

Reactions
- (R)-2-Methylmalate <=> 2-Methylmaleate. (R)-2-Methylmalate <=> 2-Methylmaleate + H2O (R03896, EC 4.2.1.35). Catalysed by 3-isopropylmalate/(R)-2-methylmalate dehydratase large subunit: leuC (RIU96_07760); 3-isopropylmalate/(R)-2-methylmalate dehydratase small subunit: leuD (RIU96_07765).
- 2-Methylmaleate <=> D-erythro-3-Methylmalate. 2-Methylmaleate + H2O <=> D-erythro-3-Methylmalate (R03898, EC 4.2.1.35). Catalysed by 3-isopropylmalate/(R)-2-methylmalate dehydratase large subunit: leuC; 3-isopropylmalate/(R)-2-methylmalate dehydratase small subunit: leuD.
- Pyruvate => (S)-2-Acetolactate. (S)-2-Acetolactate + CO2 <=> 2 Pyruvate (R00226, EC 2.2.1.6). Catalysed by acetolactate synthase I/III small subunit: ilvN (RIU96_07435).
